One subsystem of AGORA2 Enterococcus faecalis X98, a genome-scale metabolic model of Enterococcus faecalis X98, version 2.01: 5 reactions and 10 genes.

1. CDP-3,6-dideoxy-D-glucose 2-epimerase
   CDP-3,6-dideoxy-D-glucose ⇌ CDP-3,6-dideoxy-D-mannose  (cytosol)
   Genes: EFOG_RS05595 or WP_002398688.1

2. Glucose-1-Phosphate Thymidylyltransferase, EC 2.7.7.24
   dTTP + D-Glucose 1-phosphate + H+ → dTDP-glucose(2-) + Diphosphate  (cytosol)
   Genes: EFOG_RS13295 or WP_002364387.1

3. DTDPglucose 4, 6-Dehydratase, EC 4.2.1.46
   dTDP-glucose(2-) → dTDP-4-dehydro-6-deoxy-alpha-D-glucose(2-) + H2O  (cytosol)
   Genes: EFOG_RS13305 or WP_002359895.1

4. ADP:D-ribose-5-phosphate adenylyltransferase
   ADP + H+ + alpha-D-Ribose 5-phosphate ⇌ ADPribose + phosphate  (cytosol)
   Genes: WP_002381686.1 or EFOG_RS13400

5. ATP:D-ribose-5-phosphate 1-phosphotransferase
   ATP + alpha-D-Ribose 5-phosphate ⇌ ADP + H+ + D-Ribose 1,5-bisphosphate  (cytosol)
   Genes: EFOG_RS12080 or WP_002356618.1

Subsystem: Nucleotide sugar metabolism